One subsystem of Ec_iAF1260 (SophiaSantos/biomass_pertubation), a genome-scale metabolic model of Escherichia coli str. K-12 substr. MG1655: 15 reactions and 9 genes.

reaction | equation | compartment | EC | gene rule | PMID
murein polymerizing transglycosylase | 2 Undecaprenyl diphospho N acetylmuramoyl N acetylglucosamine L ala D glu meso 2 6 diaminopimeloyl D ala D ala [cytosol] => 2 H [cytosol] + 2 Undecaprenyl diphosphate [cytosol] + two linked disacharide pentapeptide murein units uncrosslinked middle of chain [periplasm] | several | - | (pbpC or mrcB) or mrcA | -
murein L D carboxypeptidase murein5p5p periplasm | H2O + two linked disacharide pentapeptide murein units uncrosslinked middle of chain => two linked disacharide pentapeptide and tripeptide murein units uncrosslinked middle of chain + D Alanyl D alanine | periplasm | 3.4.17.13 | - | -
murein D D carboxypeptidase murein5p3p periplasm | two linked disacharide pentapeptide and tripeptide murein units uncrosslinked middle of chain + H2O => D Alanine + two linked disacharide tetrapeptide and tripeptide murein units uncrosslinked middle of chain | periplasm | 3.4.16.4 | ((dacA or dacB) or dacC) or dacD | -
murein L D carboxypeptidase murein4p3p periplasm | two linked disacharide tetrapeptide and tripeptide murein units uncrosslinked middle of chain + H2O => D Alanine + two linked disacharide tripeptide murein units uncrosslinked middle of chain | periplasm | 3.4.17.13 | - | -
murein D D carboxypeptidase murein5p5p periplasm | H2O + two linked disacharide pentapeptide murein units uncrosslinked middle of chain => two linked disacharide pentapeptide and tetrapeptide murein units uncrosslinked middle of chain + D Alanine | periplasm | 3.4.16.4 | ((dacA or dacB) or dacC) or dacD | -
murein D D carboxypeptidase murein5p4p periplasm | two linked disacharide pentapeptide and tetrapeptide murein units uncrosslinked middle of chain + H2O => two linked disacharide tetrapeptide murein units uncrosslinked middle of chain + D Alanine | periplasm | 3.4.16.4 | ((dacA or dacB) or dacC) or dacD | -
murein L D carboxypeptidase murein4p4p periplasm | two linked disacharide tetrapeptide murein units uncrosslinked middle of chain + H2O => D Alanine + two linked disacharide tetrapeptide and tripeptide murein units uncrosslinked middle of chain | periplasm | 3.4.17.13 | - | -
murein crosslinking transpeptidase 1B A2pm A2pm periplasm | two linked disacharide pentapeptide murein units uncrosslinked middle of chain => D Alanyl D alanine + two disacharide linked murein units pentapeptide corsslinked tripeptide A2pm A2pm middle of chain | periplasm | - | mrcB or mrcA | -
murein L D carboxypeptidase murein5px3p periplasm | two disacharide linked murein units pentapeptide corsslinked tripeptide A2pm A2pm middle of chain + H2O => two disacharide linked murein units tripeptide crosslinked tripeptide A2pm A2pm middle of chain + D Alanyl D alanine | periplasm | 3.4.17.13 | - | -
murein crosslinking transpeptidase 1A A2pm D ala periplasm | two linked disacharide pentapeptide murein units uncrosslinked middle of chain => two disacharide linked murein units pentapeptide crosslinked tetrapeptide A2pm D ala middle of chain + D Alanine | periplasm | - | ((ftsI or mrdA) or mrcB) or mrcA | -
murein L D carboxypeptidase murein5px4p periplasm | two disacharide linked murein units pentapeptide crosslinked tetrapeptide A2pm D ala middle of chain + H2O => two disacharide linked murein units tripeptide crosslinked tetrapeptide A2pm D ala middle of chain + D Alanyl D alanine | periplasm | 3.4.17.13 | - | -
murein D D carboxypeptidase murein5px4p periplasm | two disacharide linked murein units pentapeptide crosslinked tetrapeptide A2pm D ala middle of chain + H2O => D Alanine + two disacharide linked murein units tetrapeptide corsslinked tetrapeptide A2pm D ala middle of chain | periplasm | 3.4.16.4 | ((dacA or dacB) or dacC) or dacD | -
murein polymerizing transglycosylase 2 three linked units | two linked disacharide pentapeptide murein units uncrosslinked middle of chain [periplasm] + Undecaprenyl diphospho N acetylmuramoyl N acetylglucosamine L ala D glu meso 2 6 diaminopimeloyl D ala D ala [cytosol] => H [cytosol] + Undecaprenyl diphosphate [cytosol] + three linked disacharide pentapeptide murein units uncrosslinked middle of chain [periplasm] | several | - | (mrcB or pbpC) or mrcA | -
murein crosslinking transpeptidase 1A A2pm D ala periplasm | three linked disacharide pentapeptide murein units uncrosslinked middle of chain => three disacharide linked murein units pentapeptide crosslinked tetrapeptide A2pm D ala tetrapeptide corsslinked tetrapeptide A2pm D ala middle of chain + 2 D Alanine | periplasm | - | ((ftsI or mrdA) or mrcA) or mrcB | -
murein D D carboxypeptidase murein5px4px4p periplasm | three disacharide linked murein units pentapeptide crosslinked tetrapeptide A2pm D ala tetrapeptide corsslinked tetrapeptide A2pm D ala middle of chain + H2O => three disacharide linked murein units tetrapeptide crosslinked tetrapeptide A2pm D ala tetrapeptide corsslinked tetrapeptide A2pm D ala middle of chain + D Alanine | periplasm | 3.4.16.4 | ((dacA or dacB) or dacC) or dacD | -

Subsystem: Murein Biosynthesis